One subsystem of AGORA2 Salmonella enterica subsp enterica serovar Enteritidis str 13 1, a genome-scale metabolic model of Salmonella enterica subsp enterica serovar Enteritidis str 13 1, version 2.01: 5 reactions and 4 genes.

reaction | equation | compartment | EC | gene rule | PMID
GD1b synthase | CMP-N-acetyl-beta-neuraminate(2-) + ganglioside GM1 <-> CMP + GD1b + H+ | cytosol | - | WP_000348077.1 or SEE13_RS25735 | -
GD2 synthase | N-Acetyl-D-galactosaminyl-1,4-beta-N-acetylneuraminyl-2,3-alpha-D- galactosyl-1,4-beta-D-glucosylceramide + CMP-N-acetyl-beta-neuraminate(2-) <-> CMP + GD2 + H+ | cytosol | - | WP_000348077.1 or SEE13_RS25735 | -
GQ1 synthase | CMP-N-acetyl-beta-neuraminate(2-) + GT1a <-> CMP + GQ1 + H+ | cytosol | - | WP_000348077.1 or SEE13_RS25735 | -
GT1b synthase | CMP-N-acetyl-beta-neuraminate(2-) + N-acetylneuraminosyl-D-galactosyl-N-acetyl-D-galactosaminyl-(N-acetylneuraminosyl)-D-galactosyl-D-glucosylceramide dianion <-> CMP + GT1b + H+ | cytosol | - | SEE13_RS25735 or WP_000348077.1 | -
Sialidase, Cytosol (Neu2) | GT1b + H2O -> N-acetylneuraminate + GD1b | cytosol | - | SEE13_RS33245 or WP_000871548.1 | -

Subsystem: O-glycan degradation